A KEGG organism pathway
Organism: Legionella pneumophila subsp. pneumophila ATCC 43290 (serogroup 12) (Prokaryotes > Bacteria > other Gammaproteobacteria > Legionella)
Projected from a reference pathway through KEGG orthologs, so not all of it need apply to this organism.

Reaction sequence 1:
1. Phosphoenolpyruvate + CO2 => Oxaloacetate. Orthophosphate + Oxaloacetate <=> H2O + Phosphoenolpyruvate + CO2 (R00345, EC 4.1.1.31). Catalysed by phosphoenolpyruvate carboxylase: lp12_1545.
2. Oxaloacetate => (S)-Malate. (S)-Malate + NAD+ <=> Oxaloacetate + NADH + H+ (R00342, EC 1.1.1.37). Catalysed by malate dehydrogenase: lp12_2345.

Reaction sequence 2 (genes listed for only part of it):
1. CO2 + D-Ribulose 1,5-bisphosphate => 3-Phospho-D-glycerate. Reaction R00024. No gene is listed for this step.
2. 3-Phospho-D-glycerate => 3-Phospho-D-glyceroyl phosphate. ATP + 3-Phospho-D-glycerate <=> ADP + 3-Phospho-D-glyceroyl phosphate (R01512, EC 2.7.2.3). Catalysed by phosphoglycerate kinase: lp12_0138.
3. 3-Phospho-D-glyceroyl phosphate => D-Glyceraldehyde 3-phosphate. D-Glyceraldehyde 3-phosphate + Orthophosphate + NAD+ <=> 3-Phospho-D-glyceroyl phosphate + NADH + H+ (R01061, EC 1.2.1.12). Catalysed by glyceraldehyde 3-phosphate dehydrogenase (phosphorylating): lp12_0139.
4. D-Glyceraldehyde 3-phosphate <=> Glycerone phosphate (R01015, EC 5.3.1.1). Catalysed by triosephosphate isomerase (TIM): lp12_2783.
5. D-Glyceraldehyde 3-phosphate + Glycerone phosphate => D-Fructose 1,6-bisphosphate. D-Fructose 1,6-bisphosphate <=> Glycerone phosphate + D-Glyceraldehyde 3-phosphate (R01068, EC 4.1.2.13). Catalysed by fructose-bisphosphate aldolase, class I: lp12_0473.
6. D-Fructose 1,6-bisphosphate => D-Fructose 6-phosphate. Reaction R00762. No gene is listed for this step.
7. D-Fructose 6-phosphate + D-Glyceraldehyde 3-phosphate <=> D-Erythrose 4-phosphate + D-Xylulose 5-phosphate (R01067, EC 2.2.1.1). Catalysed by transketolase: lp12_0140.
8. D-Erythrose 4-phosphate + Glycerone phosphate => Sedoheptulose 1,7-bisphosphate. Sedoheptulose 1,7-bisphosphate <=> Glycerone phosphate + D-Erythrose 4-phosphate (R01829, EC 4.1.2.13). Catalysed by fructose-bisphosphate aldolase, class I: lp12_0473.
9. From the product of step 7: D-Erythrose 4-phosphate + D-Fructose 6-phosphate => Sedoheptulose 7-phosphate + D-Glyceraldehyde 3-phosphate. Reaction R08575. No gene is listed for this step.
10. From the product of step 8: Sedoheptulose 1,7-bisphosphate => Sedoheptulose 7-phosphate. Reaction R01845. No gene is listed for this step.
11. Sedoheptulose 7-phosphate + D-Glyceraldehyde 3-phosphate <=> D-Ribose 5-phosphate + D-Xylulose 5-phosphate (R01641, EC 2.2.1.1). Catalysed by transketolase: lp12_0140.
12. D-Ribose 5-phosphate <=> D-Ribulose 5-phosphate (R01056, EC 5.3.1.6). Catalysed by ribose 5-phosphate isomerase A: lp12_0095.
13. From the product of step 11: D-Xylulose 5-phosphate => D-Ribulose 5-phosphate. D-Ribulose 5-phosphate <=> D-Xylulose 5-phosphate (R01529, EC 5.1.3.1). Catalysed by ribulose-phosphate 3-epimerase: lp12_0672.
14. D-Ribulose 5-phosphate => D-Ribulose 1,5-bisphosphate. Reaction R01523. No gene is listed for this step.

Further reactions:
- (S)-Malate <=> Pyruvate + CO2. (S)-Malate + NADP+ <=> Pyruvate + CO2 + NADPH + H+ (R00216, EC 1.1.1.40). Catalysed by malate dehydrogenase (oxaloacetate-decarboxylating)(NADP+): lp12_0658.

This pathway is Carbon fixation in photosynthetic organisms - Legionella pneumophila subsp. pneumophila ATCC 43290 (serogroup 12).
KEGG pathway lpe00710
Class: Metabolism > Energy metabolism

Modules complete in this genome:
- CAM (Crassulacean acid metabolism), dark (M00168)
